One subsystem of Latilactobacillus_curvatus_ELA204093_testmultiplegenomes (TheMEMOLab/SalmonMicrobialGenomeAtlas_SMGA), a genome-scale metabolic model of Latilactobacillus curvatus: 10 reactions and 10 genes.
The model file names no subsystems; reactions are grouped by the subsystem or pathway that their identifiers have in BiGG, VMH, KEGG or MetaCyc, so a group may be only a fragment of its pathway.

- 2 ATP + H2O + CO2 + Ammonium -> 2 ADP + Phosphate + 3 H+ + Carbamoyl phosphate in the cytosol. Carbon dioxide ammonia ligase ADP forming carbamate phosphorylating (EC 6.3.4.16, 6.3.4.16-), encoded by Latilactobacillus_curvatus_ELA204093__testmultiplegenomes.RAST.CDS.68.
- Nicotinamide adenine dinucleotide + 2 L-Glutamate -> H+ + Nicotinamide adenine dinucleotide - reduced + L-Glutamine + 2-Oxoglutarate in the cytosol. L glutamate NAD plus oxidoreductase transaminating (EC 1.4.1.14), encoded by unknown gene.
- 2-Oxoglutarate + L-Aspartate <-> L-Glutamate + Oxaloacetate in the cytosol. L Aspartate 2 oxoglutarate aminotransferase (EC 2.6.1.1), encoded by Latilactobacillus_curvatus_ELA204093__testmultiplegenomes.RAST.CDS.1717.
- ATP + Ammonium + L-Glutamate -> ADP + Phosphate + H+ + L-Glutamine in the cytosol. L Glutamate ammonia ligase ADP forming (EC 6.3.1.2), encoded by Latilactobacillus_curvatus_ELA204093__testmultiplegenomes.RAST.CDS.1682.
- H2O + L-Glutamine -> Ammonium + L-Glutamate in the cytosol. L Glutamine amidohydrolase (EC 3.5.1.2, 3.5.1.38, 6.3.5.4), encoded by Latilactobacillus_curvatus_ELA204093__testmultiplegenomes.RAST.CDS.1320 or Latilactobacillus_curvatus_ELA204093__testmultiplegenomes.RAST.CDS.1321.
- L-Glutamine + D-Fructose 6-phosphate <-> L-Glutamate + D-Glucosamine 6-phosphate in the cytosol. L glutamine D fructose 6 phosphate isomerase deaminating (EC 2.6.1.16), encoded by Latilactobacillus_curvatus_ELA204093__testmultiplegenomes.RAST.CDS.1721.
- ATP + H2O + L-Glutamine + L-Aspartate -> 2 H+ + Diphosphate + L-Glutamate + AMP + L-Asparagine in the cytosol. L aspartate L glutamine amido ligase AMP forming (EC 6.3.5.4), encoded by Latilactobacillus_curvatus_ELA204093__testmultiplegenomes.RAST.CDS.996.
- H2O + L-Asparagine -> Ammonium + L-Aspartate in the cytosol. L Asparagine amidohydrolase (EC 3.5.1.1, 3.5.1.38), encoded by Latilactobacillus_curvatus_ELA204093__testmultiplegenomes.RAST.CDS.116.
- H+ + L-Aspartate -> CO2 + L-Alanine in the cytosol. L aspartate 4 carboxy lyase L alanine forming (EC 4.1.1.12), encoded by Latilactobacillus_curvatus_ELA204093__testmultiplegenomes.RAST.CDS.703.
- L-Aspartate <-> D-Aspartate in the cytosol. aspartate racemase (EC 5.1.1.13), encoded by Latilactobacillus_curvatus_ELA204093__testmultiplegenomes.RAST.CDS.701.

Genes: Latilactobacillus_curvatus_ELA204093__testmultiplegenomes.RAST.CDS.68, Latilactobacillus_curvatus_ELA204093__testmultiplegenomes.RAST.CDS.1682, Latilactobacillus_curvatus_ELA204093__testmultiplegenomes.RAST.CDS.1320, Latilactobacillus_curvatus_ELA204093__testmultiplegenomes.RAST.CDS.1321, Latilactobacillus_curvatus_ELA204093__testmultiplegenomes.RAST.CDS.1717, Latilactobacillus_curvatus_ELA204093__testmultiplegenomes.RAST.CDS.703, Latilactobacillus_curvatus_ELA204093__testmultiplegenomes.RAST.CDS.116, Latilactobacillus_curvatus_ELA204093__testmultiplegenomes.RAST.CDS.701, Latilactobacillus_curvatus_ELA204093__testmultiplegenomes.RAST.CDS.996, Latilactobacillus_curvatus_ELA204093__testmultiplegenomes.RAST.CDS.1721

Subsystem: Alanine, aspartate and glutamate metabolism